A KEGG organism pathway
Organism: Helicobacter cetorum MIT 99-5656 (Prokaryotes > Bacteria > Campylobacterota > Helicobacter)
The steps and any description are KEGG's general ones. This genome's genes are matched to them by orthology.

## Reactions
D-Glucose 1-phosphate <=> D-Glucose 6-phosphate (R08639, EC 5.4.2.2). Catalysed by phosphomannomutase / phosphoglucomutase: HCD_00480.
D-Glucose => D-Glucose 6-phosphate. ATP + D-Glucose <=> ADP + D-Glucose 6-phosphate (R00299, EC 2.7.1.2). Catalysed by glucokinase: glk (HCD_08460).

This pathway is Streptomycin biosynthesis - Helicobacter cetorum MIT 99-5656.
KEGG pathway hcm00521
Class: Metabolism > Biosynthesis of other secondary metabolites
